Valine, leucine, and isoleucine metabolism in Staphylococcus epidermidis VCU028
Subsystem of AGORA2 Staphylococcus epidermidis VCU028, a genome-scale metabolic model of Staphylococcus epidermidis VCU028, version 2.01. It holds 37 reactions and 32 genes.

- 2-methylbutanoyl-CoA(4-) + dihydrolipoamide <=> S-(2-Methylbutanoyl)-dihydrolipoamide + Coenzyme A in the cytosol. (S)-2-methylbutanoyl-CoA:enzyme N6-(dihydrolipoyl)lysine S-(2-methylbutanoyl)transferase (EC 2.3.1.168), encoded by SEVCU028_RS10330. MetaNetX MNXR80058.
- dihydrolipoamide + Isovaleryl-CoA <=> S-(2-Methylbutanoyl)-dihydrolipoamide + Coenzyme A in the cytosol. 3-methylbutanoyl-CoA:enzyme N6-(dihydrolipoyl)lysine (EC 2.3.1.168), encoded by SEVCU028_RS10330. MetaNetX MNXR80105.
- 2-Methyl-1-hydroxybutyl-TPP + lipoamide <=> S-(2-Methylbutanoyl)-dihydrolipoamide + Thiamine diphosphate in the cytosol. LPAMMBT2 (EC 1.2.4.4), encoded by SEVCU028_RS10325 and SEVCU028_RS10320. MetaNetX MNXR80309.
- 3-methyl-2-oxobutanoate + proton + Thiamine diphosphate => 2-Methyl-1-hydroxypropyl-TPP + Carbon dioxide in the cytosol. Branched-chain alpha-keto acid dehydrogenase, E1 component, beta subunit (EC 1.2.4.4), encoded by SEVCU028_RS10325 and SEVCU028_RS10320. MetaNetX MNXR75110.
- 2-Methyl-1-hydroxypropyl-TPP + lipoamide <=> S-(2-Methylpropanoyl)-dihydrolipoamide + Thiamine diphosphate in the cytosol. LPAMMPT (EC 1.2.4.4), encoded by SEVCU028_RS10320 and SEVCU028_RS10325. MetaNetX MNXR80306.
- dihydrolipoamide + isobutyryl-CoA(4-) <=> S-(2-Methylpropanoyl)-dihydrolipoamide + Coenzyme A in the cytosol. 2-methylpropanoyl-coa[c]:enzyme N6-(dihydrolipoyl)lysine (EC 2.3.1.168), encoded by SEVCU028_RS10330. MetaNetX MNXR79575.
- 3-methyl-2-oxopentanoate + proton + Thiamine diphosphate => 2-Methyl-1-hydroxybutyl-TPP + Carbon dioxide in the cytosol. 3 methyl 2 oxopentanoate decarboxylase (EC 1.2.4.4), encoded by SEVCU028_RS10320 and SEVCU028_RS10325. MetaNetX MNXR80308.
- 4-methyl-2-oxopentanoate + proton + Thiamine diphosphate => 3-Methyl-1-hydroxybutyl-TPP + Carbon dioxide in the cytosol. 4-methyl-2-oxopentanoate decarboxylase (EC 1.2.4.4), encoded by SEVCU028_RS10325 and SEVCU028_RS10320. MetaNetX MNXR75112.
- 3-Methyl-1-hydroxybutyl-TPP + lipoamide <=> S-(3-Methylbutanoyl)-dihydrolipoamide + Thiamine diphosphate in the cytosol. LPAMMBT (EC 1.2.4.4), encoded by SEVCU028_RS10320 and SEVCU028_RS10325. MetaNetX MNXR80307.
- 2-Oxobutanoate + Hydroxy ethyl Thiamin diphosphate <=> (S)-2-Aceto-2-hydroxybutanoate + Thiamine diphosphate in the cytosol. (S)-2-Aceto-2-hydroxybutanoate pyruvate-lyase (carboxylating) (EC 2.2.1.6), encoded by 904317.3.1272_7.peg or 904317.3.1273_6.peg. MetaNetX MNXR79679.
- (S)-2-Aceto-2-hydroxybutanoate <=> (R)-3-Hydroxy-3-methyl-2-oxopentanoate in the cytosol. (S)-2-Aceto-2-hydroxybutanoate isomerase (EC 1.1.1.86, 5.4.99.3), encoded by (SEVCU028_RS05120 or WP_002469011.1) or (SEVCU028_RS05120 or WP_002469011.1). MetaNetX MNXR76597.
- (R)-2,3-Dihydroxy-3-methylpentanoate + Nicotinamide adenine dinucleotide phosphate <=> (R)-3-Hydroxy-3-methyl-2-oxopentanoate + proton + Nicotinamide adenine dinucleotide phosphate - reduced in the cytosol. (R)-2,3-Dihydroxy-3-methylpentanoate:NADP+ oxidoreductase (EC 1.1.1.86), encoded by (WP_002469011.1 or SEVCU028_RS05120) or (WP_002469011.1 or SEVCU028_RS05120). MetaNetX MNXR83171.
- (S)-2-Aceto-2-hydroxybutanoate + proton + Nicotinamide adenine dinucleotide phosphate - reduced <=> (R)-2,3-Dihydroxy-3-methylpentanoate + Nicotinamide adenine dinucleotide phosphate in the cytosol. ketol-acid reductoisomerase (2-Acetolactate) (EC 1.1.1.86), encoded by 904317.3.1271.peg.
- (R)-2,3-Dihydroxy-3-methylpentanoate => 3-methyl-2-oxopentanoate + Water in the cytosol. Dihydroxy-acid dehydratase (2,3-dihydroxy-3-methylpentanoate) (EC 4.2.1.9), encoded by 904317.3.1274.peg. MetaNetX MNXR79704.
- 2-Oxoglutarate + L-isoleucine <=> 3-methyl-2-oxopentanoate + L-glutamate in the cytosol. Isoleucine Transaminase (EC 2.6.1.42), encoded by 904317.3.1645_18.peg. Rhea 24804; KEGG R02199; MetaNetX MNXR96228.
- 2-Oxoglutarate + L-leucine <=> 4-methyl-2-oxopentanoate + L-glutamate in the cytosol. Leucine Transaminase (EC 2.6.1.42, 2.6.1.6, 2.6.1.67), encoded by 904317.3.1645_18.peg. Rhea 18324; KEGG R01090; MetaNetX MNXR96229.
- 2-Oxoglutarate + L-valine <=> 3-methyl-2-oxobutanoate + L-glutamate in the cytosol. Valine Transaminase (EC 2.6.1.42, 2.6.1.6), encoded by 904317.3.1645_18.peg. KEGG R01214; MetaNetX MNXR96230.
- 3-Carboxy-3-hydroxy-4-methylpentanoate + Coenzyme A + proton <=> 3-methyl-2-oxobutanoate + Acetyl-CoA + Water in the cytosol. 3-methyl-2-oxobutanoate synthase (EC 2.3.3.13, 4.1.3.12), encoded by 904317.3.1270.peg. MetaNetX MNXR3135.
- proton + Pyruvate + Thiamine diphosphate => Carbon dioxide + Hydroxy ethyl Thiamin diphosphate in the cytosol. pyruvatethiamin diphosphate acetaldehydetransferase (EC 2.2.1.6), encoded by (SEVCU028_RS04730 or EQW00_RS01655 [WP_002456741.1]) or (SEVCU028_RS05110 and SEVCU028_RS05115) or SEVCU028_RS10895 or (SEVCU028_RS02555 and SEVCU028_RS02550) or (EQW00_RS04440 [WP_001830009.1] or alsS [WP_001830666.1]) or (SEVCU028_RS04730 or EQW00_RS01655 [WP_002456741.1]). MetaNetX MNXR73600.
- (S)-2-Acetolactate + Thiamine diphosphate <=> Hydroxy ethyl Thiamin diphosphate + Pyruvate in the cytosol. 2-Acetolactate pyruvate-lyase (carboxylating) (EC 2.2.1.6), encoded by 904317.3.1272_7.peg or 904317.3.1273_6.peg. MetaNetX MNXR70454.
- proton + 2 Pyruvate => (S)-2-Acetolactate + Carbon dioxide in the cytosol. acetolactate synthase (EC 2.2.1.6), encoded by alsS [WP_001830666.1] or EQW00_RS04440 [WP_001830009.1]. MetaNetX MNXR68259.
- (S)-2-Acetolactate <=> 2-Oxo-3-hydroxyisovalerate in the cytosol. (S)-2-Acetolactate isomerase (EC 5.4.99.3, 1.1.1.86), encoded by 904317.3.1271.peg. MetaNetX MNXR74397.
- (R)-2,3-Dihydroxy-3-methylbutanoate + Nicotinamide adenine dinucleotide phosphate <=> 2-Oxo-3-hydroxyisovalerate + proton + Nicotinamide adenine dinucleotide phosphate - reduced in the cytosol. ketol-acid reductoisomerase (2,3-dihydroxy-3-methylbutanoate) (EC 1.1.1.86), encoded by 904317.3.1271.peg. MetaNetX MNXR74267.
- (R)-2,3-Dihydroxy-3-methylbutanoate + Nicotinamide adenine dinucleotide phosphate <=> (S)-2-Acetolactate + proton + Nicotinamide adenine dinucleotide phosphate - reduced in the cytosol. ketol-acid reductoisomerase (2,3-dihydroxy-3-methylbutanoate) (EC 1.1.1.86), encoded by 904317.3.1271.peg. MetaNetX MNXR69294.
- S-Acetyldihydrolipoamide + Thiamine diphosphate => Hydroxy ethyl Thiamin diphosphate + lipoamide in the cytosol. Lipoamide synthase (EC 1.2.4.1), encoded by SEVCU028_RS02555 and SEVCU028_RS02550. MetaNetX MNXR79609.
- 2 2-methylbutanoyl-CoA(4-) + O2 => 2 2-methylcrotonoyl-CoA(4-) + 2 Water in the cytosol. (S)-2-methylbutanoyl-CoA:oxygen 2,3-oxidoreductase (EC 1.3.8.1), encoded by SEVCU028_RS04870. MetaNetX MNXR79601.
- 2 isobutyryl-CoA(4-) + O2 => 2 2-Methylprop-2-enoyl-CoA + 2 Water in the cytosol. acyl-CoA dehydrogenase (Isobutiryl-CoA) (EC 1.3.8.1), encoded by SEVCU028_RS04870. MetaNetX MNXR428.
- L-leucine <=> (3R)-beta-Leucine in the cytosol. (2S)-alpha-Leucine 2,3-aminomutase, encoded by SEVCU028_RS02315.
- (R)-2,3-Dihydroxy-3-methylbutanoate => 3-methyl-2-oxobutanoate + Water in the cytosol. dihydroxy-acid dehydratase (2,3-dihydroxy-3-methylbutanoate) (EC 4.2.1.9), encoded by 904317.3.1274.peg. MetaNetX MNXR68691.
- 3-hydroxy-2-methylpropanoate + Nicotinamide adenine dinucleotide => 2-methyl-3-oxopropanoate + proton + Nicotinamide adenine dinucleotide - reduced in the cytosol. 3 hydroxyisobutyrate dehydrogenase (EC 1.1.1.31), encoded by EQW00_RS03020 [WP_002438397.1] or SEVCU028_RS00180 or SEVCU028_RS01610. MetaNetX MNXR2960.
- D-erythro-3-Methylmalate + Nicotinamide adenine dinucleotide => 2-Oxobutanoate + Carbon dioxide + Nicotinamide adenine dinucleotide - reduced in the cytosol. (2R,3S)-3-methylmalate:NAD+ oxidoreductase, encoded by 904317.3.1269.peg.
- 3-Carboxy-2-hydroxy-4-methylpentanoate + Nicotinamide adenine dinucleotide <=> 3-Carboxy-4-methyl-2-oxopentanoate + proton + Nicotinamide adenine dinucleotide - reduced in the cytosol. 3-isopropylmalate dehydrogenase (EC 1.1.1.85), encoded by 904317.3.1269.peg. MetaNetX MNXR3132.
- 3-Carboxy-4-methyl-2-oxopentanoate + proton => 4-methyl-2-oxopentanoate + Carbon dioxide in the cytosol. 2-Oxo-4-methyl-3-carboxypentanoate decarboxylation (EC 1.1.1.85), no gene assigned. MetaNetX MNXR3962.
- 3-Carboxy-2-hydroxy-4-methylpentanoate <=> 2-Isopropylmaleate + Water in the cytosol. 3-isopropylmalate dehydratase (EC 4.2.1.33), encoded by 904317.3.1267_16.peg or 904317.3.1268_15.peg. MetaNetX MNXR3134.
- 2-Isopropylmaleate + Water <=> 3-Carboxy-3-hydroxy-4-methylpentanoate in the cytosol. 2-isopropylmalate hydratase (EC 4.2.1.33), encoded by 904317.3.1267_16.peg or 904317.3.1268_15.peg. MetaNetX MNXR3133.
- 2-methylacetoacetyl-CoA(4-) + Coenzyme A => Acetyl-CoA + Propanoyl-CoA in the cytosol. 2-Methylacetyl-CoA thiolase (EC 2.3.1.16), encoded by SEVCU028_RS06350 or SEVCU028_RS02990. MetaNetX MNXR342.
- proton + L-valine <=> Carbon dioxide + Isobutylamine in the cytosol. L-Valine carboxy-lyase, encoded by EQW00_RS11505 [WP_001832221.1] or SEVCU028_RS00755.